One subsystem of Generated by homology with MetaCyc database (JunGeng/Microbiota-D3), a genome-scale metabolic model of Lachnospiraceae bacterium: 4 reactions and 5 genes.

1. GDP-D-mannose pyrophosphorylase;mannose-1-phosphate-guanyltransferase;mannose-1-phosphate guanylyltransferase, EC 2.7.7.13
   GTP + alpha-D-mannose 1-phosphate + H+ -> GDP-alpha-D-mannose + diphosphate  (system)
   Genes: WP_009251424.1 or WP_009252053.1 or WP_009252866.1

2. phosphomannomutase;phosphomannose mutase, EC 5.4.2.8
   alpha-D-mannose 1-phosphate <-> D-mannose-6-phosphate  (system)
   Genes: WP_009250728.1

3. phosphomannose isomerase;mannose-6-phosphate isomerase, EC 5.3.1.8
   D-mannose-6-phosphate <-> beta-D-fructofuranose 6-phosphate  (system)
   Genes: WP_009251424.1 or WP_009252053.1

4. phosphohexose isomerase;phosphoglucose isomerase;glucose-6-phosphate isomerase;Glucose-6-phosphate isomerase;glucose 6-phosphate isomerase, EC 5.3.1.9
   D-glucose-6-phosphate <-> beta-D-fructofuranose 6-phosphate  (system)
   Genes: WP_009256528.1

Genes: WP_009251424.1, WP_009252053.1, WP_009252866.1, WP_009250728.1, WP_009256528.1

Subsystem: GDP-mannose biosynthesis